One subsystem of AGORA2 Bacillus cereus BAG6X1 2, a genome-scale metabolic model of Bacillus cereus BAG6X1 2, version 2.01: 202 reactions and 80 genes (part 1 of 2).

reaction | equation | compartment | EC | gene rule | PMID
14-methyl-hexa-decanoyl-ACP[acyl-carrier-protein] transferase | 14-methyl-hexa-decanoyl-ACP + Coenzyme A <-> acyl carrier protein + fa12coa,Anteiso-C17:0 CoA Anteisoheptadecanoyl-CoA | cytosol | 2.3.1.180 | WP_002121806.1 or IEQ_RS16250 | -
2-methylbutanoyl-CoA[acyl-carrier-protein] transferase | 2-methylbutanoyl-CoA(4-) + acyl carrier protein <-> 2-methylbutanoyl-ACP,2-methylbutyryl-ACP + Coenzyme A | cytosol | 2.3.1.180 | IEQ_RS16250 or WP_002121806.1 | -
12-methyl-tetra-decanoyl-ACP[acyl-carrier-protein] transferase | 12-methyl-tetra-decanoyl-ACP + Coenzyme A <-> acyl carrier protein + fa4coa,Anteiso-C15:0 CoA Anteisopentadecanoyl-CoA | cytosol | 2.3.1.180 | IEQ_RS16250 or WP_002121806.1 | -
2-methylpropionyl-CoA[acyl-carrier-protein] transferase | acyl carrier protein + isobutyryl-CoA(4-) <-> 2-methylpropionyl-ACP,isobutyryl-ACP + Coenzyme A | cytosol | 2.3.1.180 | WP_002121806.1 or IEQ_RS16250 | -
14-methyl-pentadecanoyl-ACP[acyl-carrier-protein] transferase | 14-methyl-pentadecanoyl-ACP + Coenzyme A <-> acyl carrier protein + fa6coa,Iso-C16:0 CoA Isohexadecanoyl-CoA | cytosol | 2.3.1.180 | WP_002121806.1 or IEQ_RS16250 | -
15-methyl-hexa-decanoyl-ACP[acyl-carrier-protein] transferase | 15-methyl-hexa-decanoyl-ACP + Coenzyme A <-> acyl carrier protein + fa11coa, Iso-C17:0 CoA Isoheptadecanoyl-CoA | cytosol | 2.3.1.180 | WP_002121806.1 or IEQ_RS16250 | -
13-methyl-tetra-decanoyl-ACP[acyl-carrier-protein] transferase | 13-methyl-tetra-decanoyl-ACP + Coenzyme A <-> acyl carrier protein + fa3coa,Iso-C15:0 CoA Isopentadecanoyl-CoA | cytosol | 2.3.1.180 | IEQ_RS16250 or WP_002121806.1 | -
12-methyl-tridecanoyl-ACP[acyl-carrier-protein] transferase | 12-methyl-tridecanoyl-ACP + Coenzyme A <-> acyl carrier protein + fa1coa,Iso-C14:0 CoA Isotetradecanoyl-CoA | cytosol | 2.3.1.180 | WP_002121806.1 or IEQ_RS16250 | -
3-methylbutanoyl-CoA[acyl-carrier-protein] transferase | acyl carrier protein + Isovaleryl-CoA <-> 3-methylbutanoyl-ACP,isovaleryl-ACP + Coenzyme A | cytosol | 2.3.1.180 | IEQ_RS16250 or WP_002121806.1 | -
hexadecanoyl-ACP[acyl-carrier-protein] transferase | Coenzyme A + Palmitoyl-ACP (n-C16:0ACP) <-> acyl carrier protein + Palmitoyl-CoA (n-C16:0CoA) | cytosol | 2.3.1.180 | IEQ_RS16250 or WP_002121806.1 | -
stearyl-ACP[acyl-carrier-protein] transferase | Coenzyme A + Octadecanoyl-ACP (n-C18:0ACP) <-> acyl carrier protein + Stearoyl-CoA (n-C18:0CoA) | cytosol | 2.3.1.180 | WP_002121806.1 or IEQ_RS16250 | -
tetradecanoyl-ACP[acyl-carrier-protein] transferase | Coenzyme A + Myristoyl-ACP (n-C14:0ACP) <-> acyl carrier protein + Tetradecanoyl-CoA (n-C14:0CoA) | cytosol | 2.3.1.180 | WP_002121806.1 or IEQ_RS16250 | -
myristoyl-1-acylglycerol-3-phosphate O-acyltransferase | 1-tetradecanoyl-sn-glycerol 3-phosphate + Tetradecanoyl-CoA (n-C14:0CoA) -> Coenzyme A + 1,2-ditetradecanoyl-sn-glycerol 3-phosphate | cytosol | 2.3.1.51 | WP_002115430.1 or IEQ_RS00650 or WP_002118982.1 or IEQ_RS09620 | -
CDP-diacylglycerol synthetase (n-C14:0) | CTP + proton + 1,2-ditetradecanoyl-sn-glycerol 3-phosphate -> CDP-1,2-ditetradecanoylglycerol + Diphosphate | cytosol | 2.7.7.41 | WP_002121765.1 or IEQ_RS16100 | -
Phosphatidylglycerol synthase (n-C14:0) | CDP-1,2-ditetradecanoylglycerol + Glycerol 3-phosphate -> CMP + proton + Phosphatidylglycerophosphate (ditetradecanoyl, n-C14:0) | cytosol | 2.7.8.5 | WP_002121687.1 or IEQ_RS15905 | -
phosphatidylglycerol phosphate phosphatase (n-C14:0) | Water + Phosphatidylglycerophosphate (ditetradecanoyl, n-C14:0) -> Phosphatidylglycerol (ditetradecanoyl, n-C14:0) + hydrogenphosphate | cytosol | 3.1.3.27 | WP_002124274.1 or (IEQ_RS05515 or IEQ_RS09895 or IEQ_RS20735) | -
myristoyl-cardiolipin synthase | 2 Phosphatidylglycerol (ditetradecanoyl, n-C14:0) <-> cardiolipin (tetratetradecanoyl, n-C14:0) + Glycerol | cytosol | 2.7.8.- | IEQ_RS02550 or IEQ_RS22335 or IEQ_RS07765 or IEQ_RS05015 or IEQ_RS08835 | -
palmitoyl-cardiolipin synthase | 2 Phosphatidylglycerol (dihexadecanoyl, n-C16:0) <-> cardiolipin (tetrahexadecanoyl, n-C16:0) + Glycerol | cytosol | 2.7.8.- | IEQ_RS02550 or IEQ_RS22335 or IEQ_RS07765 or IEQ_RS05015 or IEQ_RS08835 | -
stearoyl-cardiolipin synthase | 2 Phosphatidylglycerol (dioctadecanoyl, n-C18:0) <-> cardiolipin (tetraoctadecanoyl, n-C18:0) + Glycerol | cytosol | 2.7.8.- | IEQ_RS22335 or IEQ_RS02550 or IEQ_RS08835 or IEQ_RS07765 or IEQ_RS05015 | -
anteisopentadecanoyl-cardiolipin synthase | 2 Phosphatidylglycerol (12-methyl-tetradecanoyl, anteiso-C15) <-> cardiolipin (12-methyl-tetradecanoyl, anteiso-C15) + Glycerol | cytosol | 2.7.8.- | IEQ_RS02550 or IEQ_RS22335 or IEQ_RS08835 or IEQ_RS05015 or IEQ_RS07765 | -
anteisoheptadecanoyl-cardiolipin synthase | 2 Phosphatidylglycerol (14-methyl-hexadecanoyl, anteiso-C17) <-> cardiolipin (14-methyl-hexadecanoyl, anteiso-C17) + Glycerol | cytosol | 2.7.8.- | IEQ_RS05015 or IEQ_RS07765 or IEQ_RS08835 or IEQ_RS02550 or IEQ_RS22335 | -
isotetradecanoyl-cardiolipin synthase | 2 Phosphatidylglycerol (12-methyltridecanoyl, iso-C14) <-> cardiolipin (12-methyl-tridecanoyl, iso-C14) + Glycerol | cytosol | 2.7.8.- | IEQ_RS02550 or IEQ_RS22335 or IEQ_RS08835 or IEQ_RS07765 or IEQ_RS05015 | -
isopentadecanoyl-cardiolipin synthase | 2 Phosphatidylglycerol (13-methyltetradecanoyl, iso-C15) <-> cardiolipin (13-methyl-tetradecanoyl, iso-C15) + Glycerol | cytosol | 2.7.8.- | IEQ_RS22335 or IEQ_RS02550 or IEQ_RS07765 or IEQ_RS05015 or IEQ_RS08835 | -
isohexadecanoyl-cardiolipin synthase | 2 Phosphatidylglycerol (14-methylpentadecanoyl, iso-C16) <-> cardiolipin (14-methyl-pentadecanoyl, iso-C16) + Glycerol | cytosol | 2.7.8.- | IEQ_RS02550 or IEQ_RS22335 or IEQ_RS08835 or IEQ_RS07765 or IEQ_RS05015 | -
isoheptadecanoyl-cardiolipin synthase | 2 Phosphatidylglycerol (15-methyl-hexadecanoyl, iso-C17) <-> cardiolipin (15-methyl-hexadecanoyl, iso-C17) + Glycerol | cytosol | 2.7.8.- | IEQ_RS07765 or IEQ_RS05015 or IEQ_RS08835 or IEQ_RS22335 or IEQ_RS02550 | -
Glycerol Kinase | ATP + Glycerol -> ADP + Glycerol 3-phosphate + proton | cytosol | 2.7.1.30 | IEQ_RS04245 or WP_002116721.1 | -
glycerol-3-phosphate acyltransferase (C12:0) | Dodecanoyl-ACP (n-C12:0ACP) + Glycerol 3-phosphate -> 1-acyl-sn-glycerol 3-phosphate(2-) + acyl carrier protein | cytosol | 2.3.1.15 | (WP_002121351.1 or WP_002119471.1) or (IEQ_RS16255 and IEQ_RS15120) | -
1-tetradecanoyl-sn-glycerol 3-phosphate O-acyltransferase (n-C12:0) | 1-acyl-sn-glycerol 3-phosphate(2-) + Dodecanoyl-ACP (n-C12:0ACP) -> acyl carrier protein + 1,2-didodecanoyl-sn-glycerol 3-phosphate | cytosol | 2.3.1.51 | WP_002115430.1 or IEQ_RS00650 or IEQ_RS09620 or WP_002118982.1 | -
CDP-diacylglycerol synthetase (n-C12:0) | CTP + proton + 1,2-didodecanoyl-sn-glycerol 3-phosphate -> CDP-1,2-didodecanoylglycerol + Diphosphate | cytosol | 2.7.7.41 | WP_002121765.1 or IEQ_RS16100 | -
Phosphatidylglycerol synthase (n-C12:0) | CDP-1,2-didodecanoylglycerol + Glycerol 3-phosphate -> CMP + proton + Phosphatidylglycerophosphate (didodecanoyl, n-C12:0) | cytosol | 2.7.8.5 | WP_002121687.1 or IEQ_RS15905 | -
phosphatidylglycerol phosphate phosphatase (n-C14:0) | Water + Phosphatidylglycerophosphate (didodecanoyl, n-C12:0) -> Phosphatidylglycerol (didodecanoyl, n-C12:0) + hydrogenphosphate | cytosol | 3.1.3.27 | WP_002124274.1 or (IEQ_RS05515 or IEQ_RS20735 or IEQ_RS09895) | -
Phosphatidylserine syntase (n-C12:0) | CDP-1,2-didodecanoylglycerol + L-serine -> CMP + proton + phosphatidylserine (didodecanoyl, n-C12:0) | cytosol | 2.7.8.8 | WP_002117483.1 or IEQ_RS06180 or WP_002119683.1 or IEQ_RS11155 | -
Phosphatidylserine decarboxylase (n-C12:0) | proton + phosphatidylserine (didodecanoyl, n-C12:0) -> Carbon dioxide + phosphatidylethanolamine (didodecanoyl, n-C12:0) | cytosol | 4.1.1.65 | WP_002122632.1 or IEQ_RS18650 | -
Lysophospholipase L1 (2-acylglycerophosphotidate, n-C12:0) | 1-acyl-sn-glycerol 3-phosphate(2-) + Water -> laurate + Glycerol 3-phosphate + proton | cytosol | 3.1.1.5 | IEQ_RS20725 or IEQ_RS08010 | -
glycerol-3-phosphate acyltransferase (C14:0) | Glycerol 3-phosphate + Myristoyl-ACP (n-C14:0ACP) -> 1-tetradecanoyl-sn-glycerol 3-phosphate + acyl carrier protein | cytosol | 2.3.1.15 | (WP_002121351.1 or WP_002119471.1) or (IEQ_RS16255 and IEQ_RS15120) | -
1-tetradecanoyl-sn-glycerol 3-phosphate O-acyltransferase (n-C14:0) | 1-tetradecanoyl-sn-glycerol 3-phosphate + Myristoyl-ACP (n-C14:0ACP) -> acyl carrier protein + 1,2-ditetradecanoyl-sn-glycerol 3-phosphate | cytosol | 2.3.1.51 | WP_002115430.1 or IEQ_RS00650 or WP_002118982.1 or IEQ_RS09620 | -
Lysophospholipase L1 (2-acylglycerophosphotidate, n-C14:0) | 1-tetradecanoyl-sn-glycerol 3-phosphate + Water -> Glycerol 3-phosphate + proton + tetradecanoate (n-C14:0) | cytosol | 3.1.1.5 | IEQ_RS08010 or IEQ_RS20725 | -
glycerol-3-phosphate acyltransferase (C14:1) | Glycerol 3-phosphate + cis-tetradec-7-enoyl-[acyl-carrier protein] (n-C14:1) -> 1-tetradec-7-enoyl-sn-glycerol 3-phosphate + acyl carrier protein | cytosol | 2.3.1.15 | (WP_002121351.1 or WP_002119471.1) or (IEQ_RS15120 and IEQ_RS16255) | -
1-tetradec-7-enoyl-sn-glycerol 3-phosphate O-acyltransferase (n-C14:1) | 1-tetradec-7-enoyl-sn-glycerol 3-phosphate + cis-tetradec-7-enoyl-[acyl-carrier protein] (n-C14:1) -> acyl carrier protein + 1,2-ditetradec-7-enoyl-sn-glycerol 3-phosphate | cytosol | 2.3.1.51 | WP_002115430.1 or IEQ_RS00650 or WP_002118982.1 or IEQ_RS09620 | -
CDP-diacylglycerol synthetase (n-C14:1) | CTP + proton + 1,2-ditetradec-7-enoyl-sn-glycerol 3-phosphate -> CDP-1,2-ditetradec-7-enoylglycerol + Diphosphate | cytosol | 2.7.7.41 | IEQ_RS16100 or WP_002121765.1 | -
Phosphatidylglycerol synthase (n-C14:1) | CDP-1,2-ditetradec-7-enoylglycerol + Glycerol 3-phosphate -> CMP + proton + Phosphatidylglycerophosphate (ditetradec-7-enoyl, n-C14:1) | cytosol | 2.7.8.5 | IEQ_RS15905 or WP_002121687.1 | -
phosphatidylglycerol phosphate phosphatase (n-C14:1) | Water + Phosphatidylglycerophosphate (ditetradec-7-enoyl, n-C14:1) -> Phosphatidylglycerol (ditetradec-7-enoyl, n-C14:1) + hydrogenphosphate | cytosol | 3.1.3.27 | WP_002124274.1 or (IEQ_RS20735 or IEQ_RS09895 or IEQ_RS05515) | -
Phosphatidylserine syntase (n-C14:1) | CDP-1,2-ditetradec-7-enoylglycerol + L-serine -> CMP + proton + phosphatidylserine (ditetradec-7-enoyl, n-C14:1) | cytosol | 2.7.8.8 | WP_002119683.1 or IEQ_RS06180 or WP_002117483.1 or IEQ_RS11155 | -
Phosphatidylserine decarboxylase (n-C14:1) | proton + phosphatidylserine (ditetradec-7-enoyl, n-C14:1) -> Carbon dioxide + phosphatidylethanolamine (ditetradec-7-enoyl, n-C14:1) | cytosol | 4.1.1.65 | WP_002122632.1 or IEQ_RS18650 | -
Lysophospholipase L1 (2-acylglycerophosphotidate, n-C14:1) | 1-tetradec-7-enoyl-sn-glycerol 3-phosphate + Water -> Glycerol 3-phosphate + proton + tetradecenoate (n-C14:1) | cytosol | 3.1.1.5 | IEQ_RS08010 or IEQ_RS20725 | -
glycerol-3-phosphate acyltransferase (C16:0) | Glycerol 3-phosphate + Palmitoyl-ACP (n-C16:0ACP) -> 1-hexadecanoyl-sn-glycerol 3-phosphate + acyl carrier protein | cytosol | 2.3.1.15 | (WP_002121351.1 or WP_002119471.1) or (IEQ_RS16255 and IEQ_RS15120) | -
palmitoyl-1-acylglycerol-3-phosphate O-acyltransferase | 1-hexadecanoyl-sn-glycerol 3-phosphate + Palmitoyl-CoA (n-C16:0CoA) -> Coenzyme A + 1,2-dihexadecanoyl-sn-glycerol 3-phosphate | cytosol | 2.3.1.51 | WP_002115430.1 or IEQ_RS00650 or WP_002118982.1 or IEQ_RS09620 | -
CDP-diacylglycerol synthetase (n-C16:0) | CTP + proton + 1,2-dihexadecanoyl-sn-glycerol 3-phosphate -> CDP-1,2-dihexadecanoylglycerol + Diphosphate | cytosol | 2.7.7.41 | IEQ_RS16100 or WP_002121765.1 | -
Phosphatidylglycerol synthase (n-C16:0) | CDP-1,2-dihexadecanoylglycerol + Glycerol 3-phosphate -> CMP + proton + Phosphatidylglycerophosphate (dihexadecanoyl, n-C16:0) | cytosol | 2.7.8.5 | WP_002121687.1 or IEQ_RS15905 | -
phosphatidylglycerol phosphate phosphatase (n-C16:0) | Water + Phosphatidylglycerophosphate (dihexadecanoyl, n-C16:0) -> Phosphatidylglycerol (dihexadecanoyl, n-C16:0) + hydrogenphosphate | cytosol | 3.1.3.27 | WP_002124274.1 or (IEQ_RS05515 or IEQ_RS09895 or IEQ_RS20735) | -
Phosphatidylserine syntase (n-C16:0) | CDP-1,2-dihexadecanoylglycerol + L-serine -> CMP + proton + phosphatidylserine (dihexadecanoyl, n-C16:0) | cytosol | 2.7.8.8 | WP_002117483.1 or IEQ_RS06180 or WP_002119683.1 or IEQ_RS11155 | -
Phosphatidylserine decarboxylase (n-C16:0) | proton + phosphatidylserine (dihexadecanoyl, n-C16:0) -> Carbon dioxide + phosphatidylethanolamine (dihexadecanoyl, n-C16:0) | cytosol | 4.1.1.65 | WP_002122632.1 or IEQ_RS18650 | -
1-hexadecanoyl-sn-glycerol 3-phosphate O-acyltransferase (n-C16:0) | 1-hexadecanoyl-sn-glycerol 3-phosphate + Palmitoyl-ACP (n-C16:0ACP) -> acyl carrier protein + 1,2-dihexadecanoyl-sn-glycerol 3-phosphate | cytosol | 2.3.1.51 | WP_002115430.1 or IEQ_RS00650 or WP_002118982.1 or IEQ_RS09620 | -
Lysophospholipase L1 (2-acylglycerophosphotidate, n-C16:0) | 1-hexadecanoyl-sn-glycerol 3-phosphate + Water -> Glycerol 3-phosphate + proton + Hexadecanoate (n-C16:0) | cytosol | 3.1.1.5 | IEQ_RS08010 or IEQ_RS20725 | -
glycerol-3-phosphate acyltransferase (C16:1) | Glycerol 3-phosphate + cis-hexadec-9-enoyl-[acyl-carrier protein] (n-C16:1) -> 1-hexadec-9-enoyl-sn-glycerol 3-phosphate + acyl carrier protein | cytosol | 2.3.1.15 | (WP_002119471.1 or WP_002121351.1) or (IEQ_RS16255 and IEQ_RS15120) | -
1-hexadec-7-enoyl-sn-glycerol 3-phosphate O-acyltransferase (n-C16:1) | 1-hexadec-9-enoyl-sn-glycerol 3-phosphate + cis-hexadec-9-enoyl-[acyl-carrier protein] (n-C16:1) -> acyl carrier protein + 1,2-dihexadec-9-enoyl-sn-glycerol 3-phosphate | cytosol | 2.3.1.51 | IEQ_RS00650 or WP_002118982.1 or IEQ_RS09620 or WP_002115430.1 | -
CDP-diacylglycerol synthetase (n-C16:1) | CTP + proton + 1,2-dihexadec-9-enoyl-sn-glycerol 3-phosphate -> CDP-1,2-dihexadec-9-enoylglycerol + Diphosphate | cytosol | 2.7.7.41 | IEQ_RS16100 or WP_002121765.1 | -
Phosphatidylglycerol synthase (n-C16:1) | CDP-1,2-dihexadec-9-enoylglycerol + Glycerol 3-phosphate -> CMP + proton + Phosphatidylglycerophosphate (dihexadec-9-enoyl, n-C16:1) | cytosol | 2.7.8.5 | IEQ_RS15905 or WP_002121687.1 | -
phosphatidylglycerol phosphate phosphatase (n-C16:1) | Water + Phosphatidylglycerophosphate (dihexadec-9-enoyl, n-C16:1) -> Phosphatidylglycerol (dihexadec-9-enoyl, n-C16:1) + hydrogenphosphate | cytosol | 3.1.3.27 | WP_002124274.1 or (IEQ_RS09895 or IEQ_RS20735 or IEQ_RS05515) | -
Phosphatidylserine syntase (n-C16:1) | CDP-1,2-dihexadec-9-enoylglycerol + L-serine -> CMP + proton + phosphatidylserine (dihexadec-9-enoyl, n-C16:1) | cytosol | 2.7.8.8 | WP_002119683.1 or IEQ_RS06180 or WP_002117483.1 or IEQ_RS11155 | -
Phosphatidylserine decarboxylase (n-C16:1) | proton + phosphatidylserine (dihexadec-9-enoyl, n-C16:1) -> Carbon dioxide + phosphatidylethanolamine (dihexadec-9enoyl, n-C16:1) | cytosol | 4.1.1.65 | IEQ_RS18650 or WP_002122632.1 | -
Lysophospholipase L1 (2-acylglycerophosphotidate, n-C16:1) | 1-hexadec-9-enoyl-sn-glycerol 3-phosphate + Water -> Glycerol 3-phosphate + proton + Hexadecenoate (n-C16:1) | cytosol | 3.1.1.5 | IEQ_RS20725 or IEQ_RS08010 | -
glycerol-3-phosphate acyltransferase (C18:0) | Glycerol 3-phosphate + Octadecanoyl-ACP (n-C18:0ACP) -> 1-octadecanoyl-sn-glycerol 3-phosphate + acyl carrier protein | cytosol | 2.3.1.15 | (WP_002119471.1 or WP_002121351.1) or (IEQ_RS16255 and IEQ_RS15120) | -
stearoyl-1-acylglycerol-3-phosphate O-acyltransferase | 1-octadecanoyl-sn-glycerol 3-phosphate + Stearoyl-CoA (n-C18:0CoA) -> Coenzyme A + 1,2-dioctadecanoyl-sn-glycerol 3-phosphate | cytosol | 2.3.1.51 | WP_002115430.1 or IEQ_RS09620 or WP_002118982.1 or IEQ_RS00650 | -
CDP-diacylglycerol synthetase (n-C18:0) | CTP + proton + 1,2-dioctadecanoyl-sn-glycerol 3-phosphate -> CDP-1,2-dioctadecanoylglycerol + Diphosphate | cytosol | 2.7.7.41 | WP_002121765.1 or IEQ_RS16100 | -
Phosphatidylglycerol synthase (n-C18:0) | CDP-1,2-dioctadecanoylglycerol + Glycerol 3-phosphate -> CMP + proton + Phosphatidylglycerophosphate (dioctadecanoyl, n-C18:0) | cytosol | 2.7.8.5 | IEQ_RS15905 or WP_002121687.1 | -
phosphatidylglycerol phosphate phosphatase (n-C18:0) | Water + Phosphatidylglycerophosphate (dioctadecanoyl, n-C18:0) -> Phosphatidylglycerol (dioctadecanoyl, n-C18:0) + hydrogenphosphate | cytosol | 3.1.3.27 | WP_002124274.1 or (IEQ_RS05515 or IEQ_RS20735 or IEQ_RS09895) | -
Phosphatidylserine syntase (n-C18:0) | CDP-1,2-dioctadecanoylglycerol + L-serine -> CMP + proton + phosphatidylserine (dioctadecanoyl, n-C18:0) | cytosol | 2.7.8.8 | WP_002117483.1 or IEQ_RS06180 or WP_002119683.1 or IEQ_RS11155 | -
Phosphatidylserine decarboxylase (n-C18:0) | proton + phosphatidylserine (dioctadecanoyl, n-C18:0) -> Carbon dioxide + phosphatidylethanolamine (dioctadecanoyl, n-C18:0) | cytosol | 4.1.1.65 | WP_002122632.1 or IEQ_RS18650 | -
Phosphatidate phosphatase (n-C18:0) | Water + 1,2-dioctadecanoyl-sn-glycerol 3-phosphate -> 1,2-Diacyl-sn-glycerol (dioctadecanoyl, n-C18:0) + hydrogenphosphate | cytosol | 3.1.3.4 | - | -
diacylglycerol kinase (n-C18:0) | 1,2-Diacyl-sn-glycerol (dioctadecanoyl, n-C18:0) + ATP -> ADP + proton + 1,2-dioctadecanoyl-sn-glycerol 3-phosphate | cytosol | 2.7.1.107 | WP_002116151.1 or WP_002115645.1 or WP_002122587.1 or IEQ_RS18470 | -
1-octadecanoyl-sn-glycerol 3-phosphate O-acyltransferase (n-C18:0) | 1-octadecanoyl-sn-glycerol 3-phosphate + Octadecanoyl-ACP (n-C18:0ACP) -> acyl carrier protein + 1,2-dioctadecanoyl-sn-glycerol 3-phosphate | cytosol | 2.3.1.51 | WP_002118982.1 or IEQ_RS09620 or IEQ_RS00650 or WP_002115430.1 | -
Lysophospholipase L1 (2-acylglycerophosphotidate, n-C18:0) | 1-octadecanoyl-sn-glycerol 3-phosphate + Water -> Glycerol 3-phosphate + proton + octadecanoate (n-C18:0) | cytosol | 3.1.1.5 | IEQ_RS08010 or IEQ_RS20725 | -
glycerol-3-phosphate acyltransferase (C18:1) | Glycerol 3-phosphate + cis-octadec-11-enoyl-[acyl-carrier protein] (n-C18:1) -> 1-octadec-11-enoyl-sn-glycerol 3-phosphate + acyl carrier protein | cytosol | 2.3.1.15 | (WP_002121351.1 or WP_002119471.1) or (IEQ_RS16255 and IEQ_RS15120) | -
1-octadec-7-enoyl-sn-glycerol 3-phosphate O-acyltransferase (n-C18:1) | 1-octadec-11-enoyl-sn-glycerol 3-phosphate + cis-octadec-11-enoyl-[acyl-carrier protein] (n-C18:1) -> acyl carrier protein + 1,2-dioctadec-11-enoyl-sn-glycerol 3-phosphate | cytosol | 2.3.1.51 | IEQ_RS00650 or IEQ_RS09620 or WP_002118982.1 or WP_002115430.1 | -
CDP-diacylglycerol synthetase (n-C18:1) | CTP + proton + 1,2-dioctadec-11-enoyl-sn-glycerol 3-phosphate -> CDP-1,2-dioctadec-11-enoylglycerol + Diphosphate | cytosol | 2.7.7.41 | IEQ_RS16100 or WP_002121765.1 | -
Phosphatidylglycerol synthase (n-C18:1) | CDP-1,2-dioctadec-11-enoylglycerol + Glycerol 3-phosphate -> CMP + proton + Phosphatidylglycerophosphate (dioctadec-11-enoyl, n-C18:1) | cytosol | 2.7.8.5 | WP_002121687.1 or IEQ_RS15905 | -
phosphatidylglycerol phosphate phosphatase (n-C18:1) | Water + Phosphatidylglycerophosphate (dioctadec-11-enoyl, n-C18:1) -> Phosphatidylglycerol (dioctadec-11-enoyl, n-C18:1) + hydrogenphosphate | cytosol | 3.1.3.27 | WP_002124274.1 or (IEQ_RS09895 or IEQ_RS20735 or IEQ_RS05515) | -
Phosphatidylserine syntase (n-C18:1) | CDP-1,2-dioctadec-11-enoylglycerol + L-serine -> CMP + proton + phosphatidylserine (dioctadec-11-enoyl, n-C18:1) | cytosol | 2.7.8.8 | IEQ_RS11155 or WP_002117483.1 or WP_002119683.1 or IEQ_RS06180 | -
Phosphatidylserine decarboxylase (n-C18:1) | proton + phosphatidylserine (dioctadec-11-enoyl, n-C18:1) -> Carbon dioxide + phosphatidylethanolamine (dioctadec-11-enoyl, n-C18:1) | cytosol | 4.1.1.65 | IEQ_RS18650 or WP_002122632.1 | -
Lysophospholipase L1 (2-acylglycerophosphotidate, n-C18:1) | 1-octadec-11-enoyl-sn-glycerol 3-phosphate + Water -> Glycerol 3-phosphate + proton + octadecenoate (n-C18:1) | cytosol | 3.1.1.5 | IEQ_RS20725 or IEQ_RS08010 | -
anteisopentadecanoyl-glycerol-3-phosphate O-acyltransferase | fa4coa,Anteiso-C15:0 CoA Anteisopentadecanoyl-CoA + Glycerol 3-phosphate + proton -> 1-anteisopentadecanoyl-sn-glycerol 3-phosphate (12-methyl-tetradecanoyl, anteiso-C15) + Coenzyme A | cytosol | 2.3.1.15 | (WP_002119471.1 or WP_002121351.1) or (IEQ_RS16255 and IEQ_RS15120) | -
anteisopentadecanoyl-1-acylglycerol-3-phosphate O-acyltransferase | 1-anteisopentadecanoyl-sn-glycerol 3-phosphate (12-methyl-tetradecanoyl, anteiso-C15) + fa4coa,Anteiso-C15:0 CoA Anteisopentadecanoyl-CoA -> Coenzyme A + proton + 1,2-dianteisopentadecanoyl-sn-glycerol 3-phosphate (12-methyl-tetradecanoyl, anteiso-C15) | cytosol | 2.3.1.51 | WP_002115430.1 or IEQ_RS00650 or IEQ_RS09620 or WP_002118982.1 | -
anteisopentadecanoyl-phosphatidate cytidylyltransferase | CTP + proton + 1,2-dianteisopentadecanoyl-sn-glycerol 3-phosphate (12-methyl-tetradecanoyl, anteiso-C15) -> CDP-1,2-dianteisopentadecanoylglycerol (12-methyl-tetradecanoyl, anteiso-C15) + Diphosphate | cytosol | 2.7.7.41 | IEQ_RS16100 or WP_002121765.1 | -
anteisopentadecanoyl-CDPdiacylglycerolsn-glycerol-3-phosphate 3-phosphatidyltransferase | CDP-1,2-dianteisopentadecanoylglycerol (12-methyl-tetradecanoyl, anteiso-C15) + Glycerol 3-phosphate -> CMP + proton + Phosphatidylglycerophosphate (12-methyl-tetradecanoyl, anteiso-C15) | cytosol | 2.7.8.5 | IEQ_RS15905 or WP_002121687.1 | -
anteisopentadecanoyl-Phosphatidylglycerophosphate phosphohydrolase | Water + Phosphatidylglycerophosphate (12-methyl-tetradecanoyl, anteiso-C15) -> Phosphatidylglycerol (12-methyl-tetradecanoyl, anteiso-C15) + hydrogenphosphate | cytosol | 3.1.3.27 | WP_002124274.1 or (IEQ_RS05515 or IEQ_RS09895 or IEQ_RS20735) | -
anteisopentadecanoyl-CDPdiacylglycerol-serine O-phosphatidyltransferase | CDP-1,2-dianteisopentadecanoylglycerol (12-methyl-tetradecanoyl, anteiso-C15) + L-serine -> CMP + proton + Phosphatidylserine (12-methyl-tetradecanoyl, anteiso-C15) | cytosol | 2.7.8.8 | IEQ_RS11155 or WP_002117483.1 or WP_002119683.1 or IEQ_RS06180 | -
anteisopentadecanoyl-phosphatidylserine decarboxylase | proton + Phosphatidylserine (12-methyl-tetradecanoyl, anteiso-C15) -> Carbon dioxide + Phosphatidylethanolamine (12-methyl-tetradecanoyl, anteiso-C15) | cytosol | 4.1.1.65 | WP_002122632.1 or IEQ_RS18650 | -
anteisoheptadecanoyl-glycerol-3-phosphate O-acyltransferase | fa12coa,Anteiso-C17:0 CoA Anteisoheptadecanoyl-CoA + Glycerol 3-phosphate -> 1-anteisoheptadecanoyl-sn-glycerol 3-phosphate (14-methyl-hexadecanoyl, anteiso-C17) + Coenzyme A | cytosol | 2.3.1.15 | (WP_002121351.1 or WP_002119471.1) or (IEQ_RS15120 and IEQ_RS16255) | -
anteisoheptadecanoyl-1-acylglycerol-3-phosphate O-acyltransferase | 1-anteisoheptadecanoyl-sn-glycerol 3-phosphate (14-methyl-hexadecanoyl, anteiso-C17) + fa12coa,Anteiso-C17:0 CoA Anteisoheptadecanoyl-CoA -> Coenzyme A + 1,2-dianteisoheptadecanoyl-sn-glycerol 3-phosphate (14-methyl-hexadecanoyl, anteiso-C17) | cytosol | 2.3.1.51 | IEQ_RS09620 or WP_002118982.1 or IEQ_RS00650 or WP_002115430.1 | -
anteisoheptadecanoyl-phosphatidate cytidylyltransferase | CTP + proton + 1,2-dianteisoheptadecanoyl-sn-glycerol 3-phosphate (14-methyl-hexadecanoyl, anteiso-C17) -> CDP-1,2-dianteisoheptadecanoylglycerol (14-methyl-hexadecanoyl, anteiso-C17) + Diphosphate | cytosol | 2.7.7.41 | WP_002121765.1 or IEQ_RS16100 | -
anteisoheptadecanoyl-CDPdiacylglycerolsn-glycerol-3-phosphate 3-phosphatidyltransferase | CDP-1,2-dianteisoheptadecanoylglycerol (14-methyl-hexadecanoyl, anteiso-C17) + Glycerol 3-phosphate -> CMP + proton + Phosphatidylglycerophosphate (14-methyl-hexadecanoyl, anteiso-C17) | cytosol | 2.7.8.5 | IEQ_RS15905 or WP_002121687.1 | -
anteisoheptadecanoyl-Phosphatidylglycerophosphate phosphohydrolase | Water + Phosphatidylglycerophosphate (14-methyl-hexadecanoyl, anteiso-C17) -> Phosphatidylglycerol (14-methyl-hexadecanoyl, anteiso-C17) + hydrogenphosphate | cytosol | 3.1.3.27 | WP_002124274.1 or (IEQ_RS05515 or IEQ_RS09895 or IEQ_RS20735) | -
anteisoheptadecanoyl-CDPdiacylglycerol-serine O-phosphatidyltransferase | CDP-1,2-dianteisoheptadecanoylglycerol (14-methyl-hexadecanoyl, anteiso-C17) + L-serine -> CMP + proton + Phosphatidylserine (14-methyl-hexadecanoyl, anteiso-C17) | cytosol | 2.7.8.8 | IEQ_RS11155 or WP_002117483.1 or WP_002119683.1 or IEQ_RS06180 | -
anteisoheptadecanoyl-phosphatidylserine decarboxylase | proton + Phosphatidylserine (14-methyl-hexadecanoyl, anteiso-C17) -> Carbon dioxide + Phosphatidylethanolamine (14-methyl-hexadecanoyl, anteiso-C17) | cytosol | 4.1.1.65 | IEQ_RS18650 or WP_002122632.1 | -
anteisoheptadecanoyl-phosphatidic acid phosphatase | Water + 1,2-dianteisoheptadecanoyl-sn-glycerol 3-phosphate (14-methyl-hexadecanoyl, anteiso-C17) -> 1,2-Dianteisoheptadecanoyl-sn-glycerol + hydrogenphosphate | cytosol | 3.1.3.4 | - | -
anteisoheptadecanoyl-UDP-glucosyltransferase (monoglucosyl) | 1,2-Dianteisoheptadecanoyl-sn-glycerol + UDPglucose <-> proton + Monoglucosyl-1,2 dianteisoheptadecanoylglycerol + UDP | cytosol | - | IEQ_RS01965 | -
anteisoheptadecanoyl-UDP-glucosyltransferase (diglucosyl) | Monoglucosyl-1,2 dianteisoheptadecanoylglycerol + UDPglucose <-> Diglucosyl-1,2 dianteisoheptadecanoylglycerol + proton + UDP | cytosol | - | IEQ_RS01965 | -
anteisoheptadecanoyl-Diacylglycerol kinase | 1,2-Dianteisoheptadecanoyl-sn-glycerol + ATP -> ADP + proton + 1,2-dianteisoheptadecanoyl-sn-glycerol 3-phosphate (14-methyl-hexadecanoyl, anteiso-C17) | cytosol | 2.7.1.107 | WP_002116151.1 or IEQ_RS18470 or WP_002122587.1 or WP_002115645.1 | -
isotetradecanoyl-glycerol-3-phosphate O-acyltransferase | Glycerol 3-phosphate + proton + fa1coa,Iso-C14:0 CoA Isotetradecanoyl-CoA -> 1-isotetradecanoyl-sn-glycerol 3-phosphate (12-methyl-tridecanoyl, iso-C14) + Coenzyme A | cytosol | 2.3.1.15 | (WP_002119471.1 or WP_002121351.1) or (IEQ_RS15120 and IEQ_RS16255) | -

Subsystem: Glycerophospholipid metabolism